Staphylococcus_aureus_subsp._aureus_MW2_SEED_model (yw595/SEED): Glutamine, Glutamate, Aspartate and Asparagine Biosynthesis
Organism: Staphylococcus aureus subsp. aureus MW2
7 reactions and 8 genes.

1. L-Asparagine amidohydrolase (rxn00342), EC 3.5.1.38
   H2O + L-Asparagine -> NH3 + L-Aspartate  (cytosol)
   Genes: peg.1367

2. L-Aspartate:2-oxoglutarate aminotransferase (rxn00260), EC 2.6.1.1
   2-Oxoglutarate + L-Aspartate <-> L-Glutamate + Oxaloacetate  (cytosol)
   Genes: peg.1878

3. L-Glutamate:ammonia ligase (ADP-forming) (rxn00187), EC 6.3.1.2
   ATP + NH3 + L-Glutamate -> ADP + Phosphate + L-Glutamine + H+  (cytosol)
   Genes: peg.1192

4. L-Glutamate:ferredoxin oxidoreductase (transaminating) (rxn05760), EC 1.4.7.1
   2 L-Glutamate + Oxidizedferredoxin <-> 2-Oxoglutarate + L-Glutamine + 2 H+ + Reducedferredoxin  (cytosol)
   Genes: peg.2383

5. L-Glutamate:NAD+ oxidoreductase (deaminating) (rxn00182), EC 1.4.1.2
   H2O + NAD + L-Glutamate <-> NADH + NH3 + 2-Oxoglutarate + H+  (cytosol)
   Genes: peg.840

6. L-Glutamate:NADP+ oxidoreductase (transaminating) (rxn00085), EC 1.4.1.13
   NADP + 2 L-Glutamate <-> NADPH + 2-Oxoglutarate + L-Glutamine + H+  (cytosol)
   Genes: peg.426 and peg.427 and peg.426

7. L-Glutamate racemase (rxn00193), EC 5.1.1.3
   L-Glutamate <-> D-Glutamate  (cytosol)
   Genes: peg.1033

Genes: peg.1192, peg.1033, peg.2383, peg.840, peg.1878, peg.1367, peg.426, peg.427